A KEGG organism pathway
Organism: Mycoplasma leachii 99/014/6 (Prokaryotes > Bacteria > Mycoplasmatota > Mycoplasma)
Genes are placed on KEGG's reference pathway by orthology. The organism may not use every step.

## Genes
  ung (MLEA_002880): Uracil-DNA glycosylase [K03648; EC 3.2.2.27]
  mutM (MLEA_006120): Formamidopyrimidine-DNA glycosylase [K10563; EC 3.2.2.23, 4.2.99.18]
  nfo (MLEA_000690): Probable endonuclease 4 [K01151; EC 3.1.21.2]
  polA (MLEA_006130): DNA POLYMERASE I [K02335; EC 2.7.7.7]
  ligA (MLEA_006980): DNA ligase [K01972; EC 6.5.1.2]

Name of this pathway: Base excision repair - Mycoplasma leachii 99/014/6
KEGG pathway mlh03410
Class: Genetic Information Processing > Replication and repair

Base excision repair (BER) is the predominant DNA damage repair pathway for the processing of small base lesions, derived from oxidation and alkylation damages. BER is normally defined as DNA repair initiated by lesion-specific DNA glycosylases and completed by either of the two sub-pathways: short-patch BER where only one nucleotide is replaced and long-patch BER where 2-13 nucleotides are replaced. Each sub-pathway of BER relies on the formation of protein complexes that assemble at the site of the DNA lesion and facilitate repair in a coordinated fashion. This process of complex formation appears to provide an increase in specificity and efficiency to the BER pathway, thereby facilitating the maintenance of genome integrity by preventing the accumulation of highly toxic repair intermediates.
